# Cardiolipin Biosynthesis CL(i-13:0/a-13:0/i-24:0/a-13:0)[rac] (PW363590)

Organism: Homo sapiens
Category: Metabolic

## Summary
Cardiolipin (CL) is an important component of the inner mitochondrial membrane where it constitutes about 20% of the total lipid composition. It is essential for the optimal function of numerous enzymes that are involved in mitochondrial energy metabolism (Wikipedia). Cardiolipin biosynthesis occurs mainly in the mitochondria, but there also exists an alternative synthesis route for CDP-diacylglycerol that takes place in the endoplasmic reticulum. This second route may supplement this pathway. All membrane-localized enzymes are coloured dark green in the image. First, dihydroxyacetone phosphate (or glycerone phosphate) from glycolysis is used by the cytosolic enzyme glycerol-3-phosphate dehydrogenase [NAD(+)] to synthesize sn-glycerol 3-phosphate. Second, the mitochondrial outer membrane enzyme glycerol-3-phosphate acyltransferase esterifies an acyl-group to the sn-1 position of sn-glycerol 3-phosphate to form 1-acyl-sn-glycerol 3-phosphate (lysophosphatidic acid or LPA). Third, the enzyme 1-acyl-sn-glycerol-3-phosphate acyltransferase converts LPA into phosphatidic acid (PA or 1,2-diacyl-sn-glycerol 3-phosphate) by esterifying an acyl-group to the sn-2 position of the glycerol backbone. PA is then transferred to the inner mitochondrial membrane to continue cardiolipin synthesis. Fourth, magnesium-dependent phosphatidate cytidylyltransferase catalyzes the conversion of PA into CDP-diacylglycerol. Fifth, CDP-diacylglycerol--glycerol-3-phosphate 3-phosphatidyltransferase synthesizes phosphatidylglycerophosphate (PGP). Sixth, phosphatidylglycerophosphatase and protein-tyrosine phosphatase dephosphorylates PGP to form phosphatidylglycerol (PG). Last, cardiolipin synthase catalyzes the synthesis of cardiolipin by transferring a phosphatidyl group from a second CDP-diacylglycerol to PG. It requires a divalent metal cation cofactor.

## Proteins
Glycerol-3-phosphate dehydrogenase [NAD(+)], cytoplasmic (GPD1, P21695); 1-Acyl-sn-glycerol-3-phosphate acyltransferase epsilon (AGPAT5, Q9NUQ2); Phosphatidate cytidylyltransferase 2 (CDS2, O95674); CDP-diacylglycerol--glycerol-3-phosphate 3-phosphatidyltransferase, mitochondrial (PGS1, Q32NB8); Phosphatidylglycerophosphatase and protein-tyrosine phosphatase 1 (PTPMT1, Q8WUK0); Cardiolipin synthase (CRLS1, Q9UJA2); Glycerol-3-phosphate acyltransferase

## Genes in the diagram
GPAM

## Metabolites
Anteisotridecanoyl-CoA; CDP-DG(i-13:0/a-13:0); CDP-DG(i-24:0/a-13:0); Coenzyme A; Cytidine monophosphate; Cytidine triphosphate; Dihydroxyacetone phosphate; Glycerol 3-phosphate; Hydrogen Ion; Isotridecanoyl-CoA; LysoPA(i-13:0/0:0); NAD; NADH; PA(i-13:0/a-13:0); PG(16:0/16:0); PGP(i-13:0/a-13:0); Phosphate; Pyrophosphate; Water

## Reactions among these elements
1. Dihydroxyacetone phosphate + NADH => Glycerol 3-phosphate + NAD; enzyme: Glycerol-3-phosphate dehydrogenase [NAD(+)], cytoplasmic (GPD1)
2. Isotridecanoyl-CoA + Glycerol 3-phosphate => Coenzyme A + LysoPA(i-13:0/0:0); enzyme: Glycerol-3-phosphate acyltransferase (GPAM)
3. LysoPA(i-13:0/0:0) + Anteisotridecanoyl-CoA => PA(i-13:0/a-13:0) + Coenzyme A; enzyme: 1-Acyl-sn-glycerol-3-phosphate acyltransferase epsilon (AGPAT5)
4. Cytidine triphosphate + PA(i-13:0/a-13:0) => Pyrophosphate + CDP-DG(i-13:0/a-13:0); enzyme: Phosphatidate cytidylyltransferase 2 (CDS2)
5. CDP-DG(i-13:0/a-13:0) + Glycerol 3-phosphate => PGP(i-13:0/a-13:0) + Cytidine monophosphate; enzyme: CDP-diacylglycerol--glycerol-3-phosphate 3-phosphatidyltransferase, mitochondrial (PGS1)

## References
PMID 16678169, PMID 21173190, PMID 22409430, PMID 18238778, PMID 16460752